Model Exported from COBRA Toolbox (ashi198/GSMM_internship), a genome-scale metabolic model of an organism or community that the file does not name: subsystems with one or two reactions

Polycyclic aromatic hydrocarbon degradation
- 1-Hydroxy-2-naphthoate + 2 H+ + NADH + O2 → 1,2-Naphthalenediol + CO2 + H2O + NAD+ in the cytoplasm. Salicylate hydroxylase (EC 1.14.13.1), encoded by fig|6666666.1014822.peg.3388.
- H+ + NADH + O2 + Salicylic acid, o-Hydroxybenzoic acid → Catechol + CO2 + H2O + NAD+ in the cytoplasm. salicylate,NADH:oxygen oxidoreductase (1-hydroxylating, decarboxylating), encoded by fig|6666666.1014822.peg.3388.

C5-branched dibasic acid metabolism
- 2-hydroxyglutarate + CoA + H+ ⇌ glyoxylate + H2O + Propanoyl-CoA in the cytoplasm. 2-Hydroxyglutarate glyoxylate-lyase (CoA-propanoylating), encoded by fig|6666666.1014822.peg.3506.
- (3S)-Citryl-CoA ⇌ Acetyl-CoA + H+ + Oxaloacetate in the cytoplasm. (3S)-citryl-CoA oxaloacetate-lyase (acetyl-CoA-forming), encoded by fig|6666666.1014822.peg.2615.

Zeatin biosynthesis
- ATP + Dimethylallyl diphosphate + H+ ⇌ Isopentenyladenosine-5-triphosphate + Diphosphate in the cytoplasm. 2-Isopentenyl-diphosphate:ATP delta2-isopentenyltransferase, encoded by fig|6666666.1014822.peg.2197.
- ADP + Dimethylallyl diphosphate + H+ ⇌ Isopnetenyladenosine-5-diphosphate + Diphosphate in the cytoplasm. 2-Isopentenyl-diphosphate:ADP delta2-isopentenyltransferase, encoded by fig|6666666.1014822.peg.2197.

Toluene degradation
- (Hydroxymethylphenyl)succinyl-CoA + NAD+ ⇌ Benzoylsuccinyl-CoA + H+ + NADH in the cytoplasm. (3S)-3-Hydroxyacyl-CoA:NAD+ oxidoreductase, encoded by fig|6666666.1014822.peg.1771 or fig|6666666.1014822.peg.4354.

Butanoate metabolism
- (S)-3-hydroxybutanoyl-CoA(4-) ⇌ (R)-3-hydroxybutanoyl-CoA(4-) in the cytoplasm. (S)-3-Hydroxybutanoyl-coa[c] 3-epimerase, encoded by fig|6666666.1014822.peg.1771 or fig|6666666.1014822.peg.4354 or fig|6666666.1014822.peg.4354 or fig|6666666.1014822.peg.1771.

Carbon fixation pathways in prokaryotes
- 3-hydroxypropanoyl-CoA(4-) ⇌ H2O + acryloyl-CoA(4-) in the cytoplasm. 3-Hydroxypropionyl-CoA hydro-lyase, encoded by fig|6666666.1014822.peg.4354 or fig|6666666.1014822.peg.3243 or fig|6666666.1014822.peg.1771.

Phosphonate and phosphinate metabolism
- (2-Aminoethyl)phosphonate + Pyruvate → L-alanine + Phosphonoacetaldehyde in the cytoplasm. 2 aminoethylphosphonate pyruvate transaminase, encoded by fig|6666666.1014822.peg.4949.

Atrazine degradation
- Biuret + H2O ⇌ Allophanate + Ammonium in the cytoplasm. biuret amidohydrolase, encoded by fig|6666666.1014822.peg.1707.
- Biuret + H2O + H+ ⇌ CO2 + Ammonium + Urea in the cytoplasm. Biuret amidohydrolase, encoded by fig|6666666.1014822.peg.1707.

Steroid metabolism
- 25(S)-trihydroxycoprostanoyl-CoA + NAD+ ⇌ 3a,7a-Dihydroxy-5b-24-oxocholestanoyl-CoA + H+ + NADH in the cytoplasm. 3alpha,7alpha,24-trihydroxy-5beta-cholestanoyl-CoA oxidoreductase (NAD), encoded by fig|6666666.1014822.peg.4354 or fig|6666666.1014822.peg.1771.

Benzoate degradation
- 2-Carboxy-2,5-dihydro-5-oxofuran-2-acetate + H+ → 5-Oxo-4,5-dihydrofuran-2-acetate + CO2 in the cytoplasm. 4-carboxymuconolactone decarboxylase (EC 4.1.1.44), encoded by fig|6666666.1014822.peg.3654.
- 5-Oxo-4,5-dihydrofuran-2-acetate + H2O → 3-Oxoadipate + H+ in the cytoplasm. 3-oxoadipate enol-lactone hydrolase (EC 3.1.1.24), encoded by fig|6666666.1014822.peg.1608 or fig|6666666.1014822.peg.5109.

Methane metabolism
- hydroxymethylglutathione + NAD+ ⇌ S-formylglutathionate(1-) + H+ + NADH in the cytoplasm. formaldehyde dehydrogenase (EC 1.1.1, 1.1.1.284), encoded by fig|6666666.1014822.peg.3624.
- S-(hydroxymethyl)glutathione(1-) + NADP+ ⇌ S-formylglutathionate(1-) + H+ + NADPH in the cytoplasm. S-(hydroxymethyl)glutathione:NADP+ oxidoreductase, encoded by fig|6666666.1014822.peg.3624.

Ascorbate and aldarate metabolism
- D-Galactarate → 5-Dehydro-4-deoxy-D-glucarate + H2O in the cytoplasm. galactarate dehydratase (EC 4.2.1.42), encoded by fig|6666666.1014822.peg.1089.

Drug metabolism
- glycocholate + H2O → Cholate + Glycine + H+ in the periplasm. Glycocholate hydrolysis by bile salt hydrolase (EC 3.5.1.24), periplasmatic, no gene assigned.
- 2 H+ [periplasm] + NADH [cytoplasm] + NADP+ [cytoplasm] → 2 H+ [cytoplasm] + NAD+ [cytoplasm] + NADPH [cytoplasm]. NAD(P) transhydrogenase, periplasmatic (EC 1.6.1.1), no gene assigned.

tRNA Charging
- L-Glutamyl-tRNA(Glu) + H+ + NADPH → L-Glutamate 1-semialdehyde + NADP+ + tRNA (Glu) in the cytoplasm. glutamyl-tRNA reductase (EC 1.2.1.70), encoded by fig|6666666.1014822.peg.4236.
- ATP + L-glutamate + tRNA (Glu) → AMP + L-Glutamyl-tRNA(Glu) + Diphosphate in the cytoplasm. Glutamyl-tRNA synthetase (EC 6.1.1, 6.1.1.17, 6.1.1.24), encoded by fig|6666666.1014822.peg.4259.

Glycosphingolipid metabolism
- gibberellin A1(1-) + H2O → GA2 + D-Galactose in the cytoplasm. Beta-Galactosidase, encoded by fig|6666666.1014822.peg.3735 or fig|6666666.1014822.peg.2268.

Arachidonic acid metabolism
- 5(S)-HPETE(1-) + 2 Reduced glutathione → 5(S)-HETE + Oxidized glutathione + H2O in the cytoplasm. Glutathione Peroxidase, encoded by fig|6666666.1014822.peg.4438.

Bile acid synthesis
- 3a,7a-Dihydroxy-5b-24-oxocholestanoyl-CoA + CoA → chenodeoxycholoyl coenzyme a + Propanoyl-CoA in the cytoplasm. Propanoyl Coenzyme A C-Acyltransferase cytosolic, encoded by fig|6666666.1014822.peg.617.
- NAD+ + 5beta-cholestane-3alpha,7alpha,26-triol ⇌ H+ + NADH + 3alpha,7alpha-dihydroxy-5beta-cholestan-26-al in the cytoplasm. Alcohol Dehydrogenase Bile Acid Biosynthesis, encoded by fig|6666666.1014822.peg.2553 or fig|6666666.1014822.peg.5011 or fig|6666666.1014822.peg.4052.

Biosynthesis of siderophore group nonribosomal peptides
- H2O + Isochorismate → 2,3-Dihydro-2,3-dihydroxybenzoate + Pyruvate in the cytoplasm. isochorismatase (EC 3.3.2.1), encoded by fig|6666666.1014822.peg.4847 or fig|6666666.1014822.peg.1165 or fig|6666666.1014822.peg.3959 or fig|6666666.1014822.peg.4653.

Histone phosphorylation
- Protein serine ⇌ [Protein]-D-serine in the cytoplasm. [Protein]-L-serine epimerase, encoded by fig|6666666.1014822.peg.3101.
- ATP + Protein histidine → ADP + H+ + Protein N-pros-phosphohistidine in the cytoplasm. ATP:protein-L-histidine N(pi)-phosphotransferase, encoded by fig|6666666.1014822.peg.2587 or fig|6666666.1014822.peg.3404.

Limonene and pinene degradation
- cis-2-Methyl-5-isopropylhexa-2,5-dienal + H2O + NAD+ ⇌ cis-2-Methyl-5-isopropylhexa-2,5-dienoic acid + 2 H+ + NADH in the cytoplasm. cis-2-Methyl-5-isopropylhexa-2,5-dienal dehydrogenase, encoded by fig|6666666.1014822.peg.2503 or fig|6666666.1014822.peg.2548.
- H2O + NAD+ + trans-2-Methyl-5-isopropylhexa-2,5-dienal ⇌ 2 H+ + NADH + trans-2-Methyl-5-isopropylhexa-2,5-dienoic acid in the cytoplasm. trans-2-Methyl-5-isopropylhexa-2,5-dienal dehydrogenase, encoded by fig|6666666.1014822.peg.2503 or fig|6666666.1014822.peg.2548.

D-Arginine and D-ornithine metabolism
- Ornithine ⇌ D-ornithinium(1+) in the cytoplasm. Ornithine racemase, encoded by fig|6666666.1014822.peg.4354 or fig|6666666.1014822.peg.1771.

Oxalate metabolism
- ATP + CoA + H+ + oxalate(2-) ⇌ AMP + oxalyl-CoA + Diphosphate in the cytoplasm. Oxalate:CoA ligase (AMP-forming) (EC 6.2.1.8), encoded by fig|6666666.1014822.peg.1544.

Cyanoamino acid metabolism
- (Z)-Phenylacetaldehyde oxime ⇌ Benzyl cyanide + H2O in the cytoplasm. (Z)-phenylacetaldehyde-oxime hydro-lyase, encoded by fig|6666666.1014822.peg.4724.

Aminophosphonate metabolism
- H2O + Phosphonoacetaldehyde → Acetaldehyde + phosphate in the cytoplasm. phosphonoacetaldehyde hydrolase, encoded by fig|6666666.1014822.peg.4947.

CoA catabolism
- H2O + pantetheine → cysteaminium + (R)-Pantothenate in the cytoplasm. (R)-Pantetheine Amidohydrolase (EC 3.5.1.92), encoded by fig|6666666.1014822.peg.473.
- N-[(R)-pantothenoyl]-L-cysteinate + ATP ⇌ N-((R)-4-Phosphopantothenoyl)-L-cysteine + ADP + H+ in the cytoplasm. ATP:Pantothenate 4-Phosphotransferase (EC 2.7.1.33), encoded by fig|6666666.1014822.peg.5.

Oxidative phosphorylation
- H2O + Diphosphate → H+ + 2 phosphate in the cytoplasm. Inorganic Diphosphatase (EC 3.6.1.1), encoded by fig|6666666.1014822.peg.4609 or fig|6666666.1014822.peg.4477 or fig|6666666.1014822.peg.3379.

Others
- NADP+ + Protein dithiol ⇌ H+ + NADPH + Protein disulfide in the cytoplasm. NADPH protein-disulfide oxidoreductase, encoded by fig|6666666.1014822.peg.45 or fig|6666666.1014822.peg.3717 or fig|6666666.1014822.peg.2239.
- ATP + Dephospho-CoA + H+ ⇌ Adenine + 2-(5-triphosphoribosyl)-3-dephospho-CoA in the cytoplasm. triphosphoribosyl-dephospho-CoA synthase, encoded by fig|6666666.1014822.peg.2388.

Lipoate metabolism
- ATP + Lipoate ⇌ lipoyl-AMP(1-) + Diphosphate in the cytoplasm. RE1944 (EC 2.7.7.63, 6.3.1.20), encoded by fig|6666666.1014822.peg.803.

Carbon fixation in photosynthetic organisms
- H2O + Sedoheptulose 1,7-bisphosphate → phosphate + Sedoheptulose 7-phosphate in the cytoplasm. Sedoheptulose 1,7-bisphosphate 1-phosphohydrolase, encoded by fig|6666666.1014822.peg.4587.

ROS detoxification
- 2 H+ + 2 superoxide → Hydrogen peroxide + O2 in the cytoplasm. Superoxide Dismutase (EC 1.15.1.1), encoded by fig|6666666.1014822.peg.2556 or fig|6666666.1014822.peg.59.
- Hydrogen peroxide + Reduced thioredoxin → 2 H2O + Oxidized thioredoxin in the cytoplasm. hydrogen peroxide reductase (thioredoxin) (EC 1.11.1.15, 1.11.1.16), encoded by fig|6666666.1014822.peg.1936 or fig|6666666.1014822.peg.2558.

Taurine and hypotaurine metabolism
- L-arginine + Taurine ⇌ Ornithine + Taurocyamine in the cytoplasm. L-arginine:taurine amidinotransferase, encoded by fig|6666666.1014822.peg.3325.

group1
- 0.0030965 10-Formyltetrahydrofolate + 0.0030965 2-Demethylmenaquinone 8 + 0.0030965 5-Methyltetrahydrofolate + 0.0030965 acyl carrier protein + 0.025011 Peptidoglycan polymer (n subunits) + 0.0030965 Adenosylcobalamin + 0.42793 L-alanine + 0.0030965 S-Adenosyl-L-methionine + 0.2467 L-arginine + 0.20083 L-asparagine + 0.20083 L-aspartate + 40.1102 ATP + 0.0030965 calcium(2+) + 0.0030965 Chloride + 0.010648 cardiolipin (tetraoctadecanoyl, n-C18:0) + 0.010648 cardiolipin (14-methyl-hexadecanoyl, anteiso-C17) + 0.010648 cardiolipin (15-methyl-hexadecanoyl, iso-C17) + 0.0030965 CoA + 0.0030965 Co2+ + 0.025011 core oligosaccharide lipid A + 0.084104 CTP + 0.0030965 Cu2+ + 0.076147 L-cysteine + 0.016021 dATP + 0.016021 dCTP + 0.016021 dGTP + DNA replication + 0.02504 dTDP-L-rhamnose + 0.016021 dTTP + 0.0030965 FAD + 0.0030965 Fe2+ + 0.0030965 Fe3+ + 0.21909 L-glutamine + 0.21909 L-glutamate + 0.50987 Glycine + 0.0030965 Reduced glutathione + 0.13541 GTP + 35.5403 H2O + 0.079264 L-histidine + 0.2418 L-isoleucine + 0.0030965 potassium + 0.02504 KDO(2)-lipid IV(A) with laurate + 0.37539 L-leucine + 0.28544 L-lysine + 0.1278 L-methionine + 0.0030965 magnesium + 0.0030965 Mn2+ + 0.0030965 Menaquinone 8 + 0.0030965 NAD+ + 0.0030965 NADP+ + 0.010648 phosphatidylethanolamine (dioctadecanoyl, n-C18:0) + 0.010648 Phosphatidylethanolamine (14-methyl-hexadecanoyl, anteiso-C17) + 0.010648 Phosphatidylethanolamine (15-methyl-hexadecanoyl, iso-C17) + 0.010648 Phosphatidylglycerol (dioctadecanoyl, n-C18:0) + 0.010648 Phosphatidylglycerol (14-methyl-hexadecanoyl, anteiso-C17) + 0.010648 Phosphatidylglycerol (15-methyl-hexadecanoyl, iso-C17) + 0.15452 L-phenylalanine + 0.0030965 Protoheme + 0.18435 L-proline + Protein biosynthesis + 0.0030965 Putrescine + 0.0030965 Pyridoxal 5-phosphate + 0.0030965 Ubiquinone-8 + 0.0030965 Riboflavin + RNA transcription + 0.17946 L-serine + 0.0030965 Siroheme + 0.0030965 sulfate + 0.0030965 Spermidine + 0.0030965 5,6,7,8-Tetrahydrofolate + 0.0030965 Thiamine diphosphate + 0.21107 L-threonine + 0.047202 L-tryptophan + 0.12068 L-tyrosine + 0.025011 Undecaprenyl diphosphate + 0.090832 UTP + 0.35223 L-valine + 0.0030965 Zinc → 0.025011 Peptidoglycan polymer (n-1 subunits) + 40 ADP + 0.0030965 apoprotein + Produced biomass + 0.0030965 Cobinamide + 0.0030965 5,6-Dimethylbenzimidazole + 40 H+ + 39.9969 phosphate + 0.4846 Diphosphate in the cytoplasm. bio1, no gene assigned.